EMBL GEMs Kocuria indica NIO 1021: Tyrosine, Tryptophan, and Phenylalanine Metabolism
Organism: Kocuria indica NIO 1021
19 reactions and 20 genes.
The model file names no subsystems; reactions are grouped by the subsystem or pathway that their identifiers have in BiGG, VMH, KEGG or MetaCyc, so a group may be only a fragment of its pathway.

- D-Erythrose 4-phosphate + H2O + Phosphoenolpyruvate -> 2-Dehydro-3-deoxy-D-arabino-heptonate 7-phosphate + Phosphate in the cytosol. 3-deoxy-D-arabino-heptulosonate 7-phosphate synthetase (EC 2.5.1.54), encoded by WP_085105902.1.
- 2-Dehydro-3-deoxy-D-arabino-heptonate 7-phosphate -> 3-Dehydroquinate + Phosphate in the cytosol. 3-dehydroquinate synthase (EC 4.2.3.4), encoded by WP_064845883.1.
- 3-Dehydroquinate -> 3-Dehydroshikimate + H2O in the cytosol. 3-dehydroquinate dehydratase, irreversible (EC 4.2.1.10), encoded by WP_064846707.1.
- 3-Dehydroshikimate + H+ + NADPH <-> NADP+ + Shikimate in the cytosol. Shikimate dehydrogenase (EC 1.1.1.282), encoded by WP_085106012.1 or WP_085106857.1.
- ATP + Shikimate -> ADP + H+ + Shikimate 5-phosphate in the cytosol. Shikimate kinase (EC 2.7.1.71), encoded by WP_064845884.1.
- Phosphoenolpyruvate + Shikimate 5-phosphate <-> 5-O-(1-Carboxyvinyl)-3-phosphoshikimate + Phosphate in the cytosol. 3-phosphoshikimate 1-carboxyvinyltransferase (EC 2.5.1.19), encoded by WP_085105880.1 or WP_085106369.1.
- 5-O-(1-Carboxyvinyl)-3-phosphoshikimate -> Chorismate + Phosphate in the cytosol. Chorismate synthase (EC 4.2.3.5), encoded by WP_064845885.1.
- Chorismate + L-Glutamine -> Anthranilate + L-Glutamate + H+ + Pyruvate in the cytosol. Anthranilate synthase (EC 4.1.3.27), encoded by WP_085108536.1.
- Anthranilate + 5-Phospho-alpha-D-ribose 1-diphosphate -> Diphosphate + N-(5-Phospho-D-ribosyl)anthranilate in the cytosol. Anthranilate phosphoribosyltransferase (EC 2.4.2.18), encoded by WP_085106050.1.
- N-(5-Phospho-D-ribosyl)anthranilate -> 1-(2-Carboxyphenylamino)-1-deoxy-D-ribulose 5-phosphate in the cytosol. Phosphoribosylanthranilate isomerase (irreversible) (EC 5.3.1.24), encoded by WP_085106698.1.
- 1-(2-Carboxyphenylamino)-1-deoxy-D-ribulose 5-phosphate + H+ -> C'-(3-Indolyl)-glycerol 3-phosphate + CO2 + H2O in the cytosol. Indole-3-glycerol-phosphate synthase (EC 4.1.1.48), no gene assigned.
- C'-(3-Indolyl)-glycerol 3-phosphate + L-Serine -> Glyceraldehyde 3-phosphate + H2O + L-Tryptophan in the cytosol. Tryptophan synthase (indoleglycerol phosphate) (EC 4.2.1.20), encoded by WP_085108543.1 and WP_085108545.1.
- C'-(3-Indolyl)-glycerol 3-phosphate -> Glyceraldehyde 3-phosphate + Indole in the cytosol. Tryptophan synthase (indoleglycerol phosphate) (EC 4.2.1.20), encoded by WP_085108543.1 and WP_085108545.1.
- Indole + L-Serine -> H2O + L-Tryptophan in the cytosol. Tryptophan synthase (indole) (EC 4.2.1.20), encoded by WP_085108543.1 and WP_085108545.1.
- 2-Oxoglutarate + L-Phenylalanine <-> L-Glutamate + Phenylpyruvate in the cytosol. Phenylalanine transaminase (EC 2.6.1.9), encoded by WP_085106479.1 or WP_085106596.1 or WP_085106754.1 or WP_085108049.1.
- 2-Oxoglutarate + L-Tyrosine <-> 3-(4-Hydroxyphenyl)pyruvate + L-Glutamate in the cytosol. Tyrosine transaminase (EC 2.6.1.1, 2.6.1.5, 2.6.1.57), encoded by WP_085106479.1 or WP_085106754.1.
- Chorismate -> Prephenate in the cytosol. Chorismate mutase (EC 5.4.99.5), encoded by WP_064845803.1.
- NAD+ + Prephenate -> 3-(4-Hydroxyphenyl)pyruvate + CO2 + NADH in the cytosol. Prephenate dehydrogenase (EC 1.3.1.12), encoded by WP_064845803.1 or WP_085105880.1.
- H+ + Prephenate -> CO2 + H2O + Phenylpyruvate in the cytosol. Prephenate dehydratase (EC 4.2.1.91), encoded by WP_085108060.1.